AGORA2 Escherichia coli KTE64: Exchange/demand reaction
Organism: Escherichia coli KTE64
584 reactions and 112 genes.

1. Demand for ATP, Cytosolic (DM_atp_c_)
   ATP + H2O => ADP + H+ + phosphate  (cytosol)

2. DNA replication (dreplication)
   => DNA replication  (cytosol)
   Genes: unknown gene and A1U1_RS18340 and A1U1_RS22590 and (A1U1_RS08850 or A1U1_RS23410) and unknown genes and (WP_001281242.1 or A1U1_RS12960) and unknown gene and A1U1_RS19335 and A1U1_RS04875 and (WP_000059111.1 or A1U1_RS05430) and A1U1_RS12175 and A1U1_RS01040 and unknown gene and (A1U1_RS05445 or WP_000072067.1) and A1U1_RS21925 and unknown gene and A1U1_RS03485 and A1U1_RS04085 and A1U1_RS05435 and A1U1_RS08915 and (WP_001244106.1 or A1U1_RS08675 or A1U1_RS05785 or WP_000918827.1)

3. Protein biosynthesis (pbiosynthesis)
   => Protein biosynthesis  (cytosol)
   Genes: A1U1_RS16050 and A1U1_RS07500 and A1U1_RS07490 and A1U1_RS02735 and A1U1_RS06295 and A1U1_RS07560 and A1U1_RS07505 and A1U1_RS16055 and A1U1_RS07600 and (A1U1_RS03160 or A1U1_RS09580) and A1U1_RS07525 and A1U1_RS07570 and A1U1_RS07380 and A1U1_RS07595 and A1U1_RS01115 and A1U1_RS07565 and unknown gene and A1U1_RS07605 and A1U1_RS11640 and A1U1_RS13835 and A1U1_RS03850 and (A1U1_RS07650 or WP_000004454.1) and A1U1_RS02420 and A1U1_RS07615 and A1U1_RS07890 and A1U1_RS16465 and unknown gene and A1U1_RS03840 and A1U1_RS11200 and A1U1_RS02720 and A1U1_RS10540 and A1U1_RS06290 and A1U1_RS01815 and unknown gene and A1U1_RS05425 and A1U1_RS20225 and A1U1_RS22345 and A1U1_RS04080 and A1U1_RS16065 and A1U1_RS21915 and A1U1_RS15250 and A1U1_RS07375 and unknown gene and A1U1_RS07520 and A1U1_RS16070 and A1U1_RS01805 and A1U1_RS07165 and A1U1_RS07555 and A1U1_RS03845 and A1U1_RS11185 and A1U1_RS07575 and A1U1_RS07580 and A1U1_RS07550 and A1U1_RS07530 and A1U1_RS02725 and A1U1_RS08195 and A1U1_RS01020 and A1U1_RS19385 and A1U1_RS07480 and A1U1_RS20410 and A1U1_RS15200 and A1U1_RS05875 and A1U1_RS07515 and A1U1_RS07540 and A1U1_RS07545 and A1U1_RS07535 and A1U1_RS08095 and A1U1_RS12210 and A1U1_RS07895 and A1U1_RS08680 and A1U1_RS05880 and A1U1_RS08090 and A1U1_RS07495 and A1U1_RS07510 and A1U1_RS07590 and A1U1_RS07485 and A1U1_RS16060

4. RNA transcription (rtranscription)
   => RNA transcription  (cytosol)
   Genes: unknown gene and (WP_001068340.1 or A1U1_RS11375) and A1U1_RS03830 and unknown genes and A1U1_RS11195 and A1U1_RS08725 and A1U1_RS12520 and A1U1_RS07610 and (A1U1_RS08175 or WP_001031057.1) and (WP_000239730.1 or A1U1_RS05420) and A1U1_RS03835 and (WP_000437371.1 or A1U1_RS08670)

Boundary reactions, cytosol, leaves the system: 4-Hydroxy-benzyl alcohol; 5-deoxyribose; 5-Methylthio-D-ribose; S-Adenosyl-4-methylthio-2-oxobutanoate; glycolaldehyde; Hydroquinone; Sodium; Biotin; 5-Deoxyadenosine; glycine betaine; KDO(2)-lipid IV(A) with laurate; teichuronic acid (GlcA + GalNac, 45 repeating unit); [ThiS protein].

Boundary reactions, cytosol, both ways: 4,5-dihydroxy-2,3-pentanedione; Produced biomass; 5,6-Dimethylbenzimidazole; Sulfur; Thiocarboxy-[ThiS protein].

Boundary reactions, extracellular space, both ways: 1,5-Diaminopentane; 1-hydroxy S-ibuprofen; 1-hydroxy S-ibuprofen-glucuronide; 1-OH-midazolam-glucuronide; 1-OH-midazolam; 2-Dehydro-3-deoxy-D-gluconate; 2-Demethylmenaquinone 8; 2-hydroxy-atorvastatin-acid / ortho-hydroxy-atorvastatin acid; 2-hydroxy-atorvastatin-acyl-glucuronide; 2-hydroxy-atorvastatin-lactone / ortho-hydroxy-atorvastatin lactone; 2-hydroxy-atorvastatin-lactone-glucuronide; 2-hydroxy-S-ibuprofen; 2-hydroxy S-ibuprofen-glucuronide; 2-Hydroxyphenylacetate; 2-Oxobutanoate; 2-Hydroxycarbamazepine; 2-Hydroxy Carbamazepine Glucuronide; 2-Hydroxymetronidazole; 2-Hydroxymetronidazole Glucuronide; L-dopa; 3-hydroxy S-ibuprofen; 3-hydroxy S-ibuprofen-glucuronide; 3-methoxy-acetaminophen; 3-Hydroxycarbamazepine; 3-Hydroxy Carbamazepine Glucuronide; 3-Hydroxydesloratadine; 3-Hydroxydesloratadine Glucuronide; 3-Hydroxy N-Desethylamiodarone (3-Hydroxy_MDEA) (M8); 3-Hydroxy N-Desethylamiodarone Glucuronide (3-Hydroxy_MDEA_Glc) (M15); 3-Hydroxymorphinan; 3-Hydroxymorphinan O-Glucuronide; 4-Aminobutanoate; 4-Aminobenzoate; 4-Dehydroxytempol; 4-Dehydroxytempol 1-O-Glucuronide; 4-OH-midazolam-glucuronide; (4-hydroxyphenyl)acetaldehyde; 4-Hydroxydiclofenac; 4-Hydroxydiclofenac Glucuronide; 4-Hydroxybenzyl Ketoprofen; 4-Hydroxybenzyl Ketoprofen Glucuronide; 4-Hydroxy Levamisole (M1); 4-Hydroxy Levamisole Glucuronide; 4-Hydroxymethamphetamine; 4-Hydroxymethamphetamine Glucuronide; 4-Hydroxypropanolol; 4-Hydroxypropranolol Glucuronide; 4-Hydroxytriazolam; 4-Hydroxy Triazolam Glucuronide; 4-Hydroxyvoriconazole; 4-Hydroxyvoriconazole Glucuronide; 4-OH-midazolam; 5-Aminosalicylic Acid (Mesalamine); 5-Fluorouracil; 5-Methyltetrahydrofolate; 5-Hydroxy-Sulfapyridine; 5-Hydroxy-Sulfapyridine-O-Glucuronide; 5-hydroxy-fluvastatin; 5-hydroxy-fluvastatin-glucuronide; 6-beta-OH-gliclazide; 6-beta-OH-gliclazide-glucuronide; 6-hydroxy-fluvastatin; 6-hydroxy-fluvastatin-glucuronide; 7-Aminoclonazepam; 7-beta-OH-gliclazide; 7-beta-OH-gliclazide-glucuronide; 7-Dehydrochenodeoxycholate; 3alpha,12alpha-Dihydroxy-7-oxo-5beta-cholanate; 7-hydroxy-Efavirenz; 7-hydroxy-Efavirenz Glucuronide; 8,14-Dihydroxyefavirenz; 8,14-Dihydroxyefavirenz Glucuronide; 8-hydroxy-Efavirenz; 8-hydroxy-Efavirenz Glucuronide; chenodeoxycholate; L-cysteate(1-); N-Hydroxylated Phenacetin; N-Hydroxylated Phenacetin Glucuronide; R-6-Hydroxywarfarin; R-6-Hydroxywarfarin Glucuronate; R-7-Hydroxywarfarin; R-7-Hydroxy Warfarin Glucuronate; R-8-Hydroxywarfarin; R-8-Hydroxywarfarin Glucuronate; S-4-Hydroxywarfarin; S-4-Hydroxywarfarin Glucuronate; S-6-Hydroxywarfarin; S-6-Hydroxywarfarin Glucuronate; Acetate; N-Acetyl-5-Aminosalicylic Acid; Acetyl 4-Aminobenzoylglycine; Acetyl 4-Aminobenzoylglycine Glucuronide; Acetoacetate; Acetaldehyde; N-acetyl-D-glucosamine; N-Acetylisoniazid; acetaminophen/ paracetamol; Acetaminophen Glucuronide; Acetaminophen glucuronide; Adenosine; Adenosylcobalamin; 2-Oxoglutarate; D-alanine; L-alanine; L-alanyl-L-aspartate; L-alanyl-L-glutamine; L-alanyl-L-glutamate; L-alanylglycine; L-alanyl-L-histidine; L-alanyl-L-leucine; L-alanyl-L-threonine; Allantoin; 4-Hydroxyalprazolam; 4-Hydroxyalprazolam Glucuronide; Alpha-Hydroxyalprazolam; Alpha-Hydroxyalprazolam Glucuronide; Desmethylalfentanil (AM14); Desmethylalfentanil Glucuronide (AM14 Glucuronide); AM1c (cyclosporine); AM1c-glucuronide (cyclosporine); N-(4-Hydroxyphenyl)Propanamide (AM5); N-(4-Hydroxyphenyl)Propanamide Glucuronide (AM5 Glucuronide); Desmethylnoralfentanil (AM6); Desmethylnoralfentanil Glucuronide (AM6 Glucuronide); Amiodarone; Carboxylamiodarone (M12); Carboxylamiodarone Glucuronide (M19); Amiodarone Glucuronide (M16); 4-Aminobenzoylglycine; 4-Aminobenzoylglycine Glucuronide; Oxidation Product Of M3 M6; Amantadine M6 Glucuronide; 7-Amino Nitrozepam; L-arabinose; Arbutin; L-arginine; L-asparagine; arsenite; arsenate; L-aspartate; atorvastatin-acid; atorvastatin-acyl-glucuronide / G2; atorvastatin-ether-glucuronide -G1; atorvastatin-lactone; atorvastatin-lactone-ether-glucuronide / G3; (Bis-(P-Hydroxyphenyl)-Pyridyl-2-Methane; Bis-(P-Hydroxy-Phenyl)-Pyridyl-2-Methane Glucuronide; BILR 355; BILR M10; BILR M12.

Boundary reactions, extracellular space, both ways: BILR M14; BILR M15; BILR M16; BILR M7; Bosentan; Bosentan Glucuronide; Biotin; Butyrate; butanesulfonate; benzoate; Benzoic Acid Glucuronide; Benzamide; calcium(2+); S-carboxy ibuprofen; S-carboxy ibuprofen glucuronide; Cob(I)alamin; Cob(II)alamin; Carbamazepine; Carbamazepine Glucuronide; Cadmium; CD6168; CD6168 Glucuronide; L-cysteinylglycine; Chloramphenicol; Chloramphenicol 3-Glucuronide; Choline; Cholate; Citrate; Chloride; Celecoxib; Carboxycelecoxib; Carboxycelecoxib Glucuronide; Celecoxib Glucuronide; Clopidogrel Carboxylic Acid; Clopidogrel Acyl-Beta-D-Glucuronide; Carbon dioxide; Co2+; L-Carnitine; cerivastatin-M1; cerivastatin-M23; cytosine; crotonobetaine; Cu2+; cerivastatin-M1-glucuronide; cerivastatin-M23-glucuronide; Cyanate; Cytidine; Clonazepam; Deaminated Amiodarone (M5); Deaminated Amiodarone Glucuronide (M14); 2-deoxyadenosine; Diclofenac; Diclofenac Acyl Glucuronide; deoxycholic acid; Deoxycytidine; Di-N-Desethylamiodarone (DDEA); Di-N-Desethylamiodarone Glucuronide Conjugate (DDEA_Glc); Desmethylastemizole; Desmethylastemozole Glucuronide; Gemcitabine; 2,2-Difluorodeoxyuridine; glycochenodeoxycholate; Deoxyguanosine; 5,6-Dihydro-5-fluorouracil; 2,3-dihydroxicinnamic acid; 3-(2,3-Dihydroxyphenyl)propanoate; Digoxin; Digoxin 16-Glucuronide; Deoxyinosine; Deleobuvir; Deleobuvir Glucuronide; Dimethylamine; Dimethyl sulfide; Dimethyl sulfoxide; 5-O-Desmethyl Donepezil; 6-O-Desmethyldonepezil; Donepezil Metabolite M11; Donepezil Metabolite M12; Donepezil Metabolite M13; Donepezil Metabolite M14; Donepezil Metabolite M9; Etravarine Dihydroxylated (M4, M5, M6); Etravarine Dihydroxylated Glucuronide; Dihydroxyvoriconazole; Dihydroxyvoriconazole Glucuronide; Dopamine; 2-deoxy-D-ribose; Deoxyuridine; Dextrorphan; Dextrorphan O-Glucuronide; Efavirenz; Efavirenz Glucuronide; Eltrombopag; Eltrombopag Glucuronide (M2); Eltrombopag M3 (Glucuronide Conjugate); Eltrombopag M4 (Glucuronide Conjugate); Estradiol c; 17beta-estradiol 3-glucosiduronic acid; Estriol c; 16-Glucuronide-estriol; Estrone cytosol; estrone 3-glucosiduronic acid; Ethanolamine; ethanesulfonate; Ethanol; Ezetimibe; Ezetimibe Glucuronide; formaldehyde; 5-Fluorocytosine; Fe2+; Fe3+; Ferrichrome; Folate; Formate; D-Fructose; D-Fructuronate; L-Fucose 1-phosphate; Fumarate; fluvastatin; fluvstatin-glucuronide; des-isopropyl-dihydro-fluvastatin-tetranor; des-isopropyl-dihydro-fluvastatin-tetranor-glucuronide; D-Glucose 6-phosphate; D-Galactose; D-Galactarate; D-Galactonate; galactitol; D-Galacturonate; D-Glucosamine; gamma-butyrobetaine; glycocholate; glucuronide-conjugate of 3-methoxy-acetaminophen; D-glucose; D-gluconate; D-glucarate(2-); D-glucuronate; L-glutamine; Galantamine; Galantamine Glucuronide; L-glutamate; Glycine; Glycyl-L-asparagine; Glycyl-L-aspartate; glycine betaine; Glycerol; Glycerol 3-phosphate; glycolate; Gly-Cys; Glycyl-L-glutamine; Glycyl-L-glutamate.

Boundary reactions, extracellular space, both ways: Glycylleucine; Glycyl-L-methionine; Glycylphenylalanine; Glycylproline; Glycyl-L-tyrosine; Gemfibrozil; Gemfibrozil 1-O-Beta-Glucuronide; Gemfibrozil M1 (4-Ring Hydroxylated Metabolite); Gemfibrozil M2 (Benzyl Alcohol Metabolite); Gemfibrozil M3 (Benzoic Acid Metabolite); M3 Glucuronide; M2 Glucuronide; M1 Glucuronide; Guanosine; glucuronide-thiomethyl-acetaminophen conjugate; proton; Hydrogen; Water; Hexadecanoate (n-C16:0); hexanesulfonate; Hg2+; L-histidine; Hesperetin; Hesperetin 3,7-Diglucuronide; Hesperetin 3-O-Glucuronide (Aglycone Of Hesperidin); Hesperetin 3-O-Sulfate; Hesperetin 3-O-Glucuronide 7-Sulfate; Hesperetin 7-O-Glucuronide (Aglycone Of Hesperidin); Hesperetin 7-O-Sulfate; Hesperetin 7-O-Glucuronide 3-Sulfate; Hypoxanthine; ibuprofen-S; ibuprofen acyl glucuronide; L-Idonate; L-isoleucine; Indomethacin; Indomethacin Glucuronide; indole-3-acetate; Indole; Inosine; Indinavir; Indanyl Glucuronide M1; Isethionic acid; Isoniazid; Isosorbide 5-Mononitrate; Isosorbide 5-Mononitrate 2-Beta-D-Glucuronide; potassium; Ketoprofen (2-(3-Benzoylphenyl)Propionic Acid); Ketoprofen Glucuronide; D-lactate; L-lactate; Lactulose; Lactose; L-leucine; Losartan-E3174/ losartan-M6; Losartan; Losartan-N1-glucuronide; Losartan-M4 (glucuronide derivative); Losartan-N2-glucuronide / Losartan-M7; L-lysine; L-malate; Maltose; Maltohexaose; maltotriose; D-Mannose; D-Mannose 6-phosphate; mannotriose (beta-1,4); Midazolam; Midazolam Glucuronide; Midazolam-Glucuronide; Melibiose; methanol; D-Methionine; L-methionine; L-methionyl-L-alanine; L-methionine-R-sulfoxide; L-Methionine Sulfoxide; magnesium; Misonidazole; Misonidazole Glucuronide; Mn2+; D-Mannitol; 3-(n-Morpholino)Propanesulfonic Acid; Menaquinone 7; Menaquinone 8; Morphine; Morphine 3-Glucuronide; Morphine 6-Glucuronide; methanesulfonate; Metronidazole; Metronidazole Beta-D-Glucuronide; Sodium; Nicotinate; Nicotinamide; Nitrosochloramphenicol; Ammonium; NMN; Nitrite; Nitrate; Nisoldipine (M5); Nisoldipine (M5) Glucuronide; Norverapamil; Norverapamil Glucuronide; Nitrazepam, Benzalin, Neozepam; O2; octadecanoate (n-C18:0); O-Desmethylepigalantamine; O-Desmethylepigalantamine Glucuronide; O-Desmethylgalantamine; O-Desmethylgalantamine Glucuronide; Etravarine Monohydroxylated (M1, M2, M3); Etravarine Monohydroxylated Glucuronide (M7); P-Hydroxyphenobarbital; Phenobarbital O-Glucuronide; Ornithine; oxalate(2-); phenylacetate; Lead; p-Cresol; L-phenylalanine; Protoheme; p-hydroxyphenylpropionic acid; 3-(3-Hydroxyphenyl)Propionate Glucuronide; Phenacetin Glucuronide; hydrogenphosphate; Pimelate; (R)-Pantothenate; Propionate; Diphosphate; Phenylpropanoate; L-proline; Probenecid; Probenecid Acyl Beta-D-Glucuronide; Prontosil; Prontosil Glucuronide; Propranolol; Propranolol Glucuronide; Paroxetine Mi; Paroxetine Mii; Paroxetine Mii Glucuronide; Paroxetine Mi Glucuronide; Putrescine; pitavastatin; pitavastatin-glucuronide; pravastatin; pravastatin glucuronide; Pyridoxamine; Pyridoxal; Pyridoxine; R406.

Boundary reactions, extracellular space, both ways: Lactam N-Glucuronide Of R406; R529; Glucuronide R529; R788 (Fostamatinib); Regorafenib; regorafenib-N-ß-glucuronide; Repaglinide; Repaglinide Acyl-Beta-D-Glucuronide; D-ribose; Riboflavin; L-Rhamnose; SKF 104557 (N-Despropyl Ropinirole); SKF 104557 Carbamyl Glucuronide; SKF 96990; SKF 96990 Glucuronide; Hydroxy Ropinirole; SKF 89124 Glucuronide; rosuvastatin; rosuvastatin-glucuronide; Salicin; Sb-611855 (Intermediate Of M3); Sb_Y (Intermediate Of M4); D-glucitol; SCH 488128; SCH 57871; SCH 57871 Glucuronide; selenate; selenite; D-serine; L-serine; Nw 1689 (N-Dealkylated Safinamide); Nw 1689 Acyl Glucuronide; Sulfathiazole; Sulfathiazole Glucuronide; Siroheme; simvastatin-acyl-glucuronide; 2-Sulfamoylacetylphenol; 2-Sulfamoylacetylphenol Glucuronide; simvastatin dihydroxy acid form; SN-38; SN38 glucuronide; sulfate; Spermidine; Sulfinpyrazone; Sulfinpyrazone Glucuronide; Sulfinpyrazone Sulfone; Sulfinpyrazone Sulfone Glucuronide; Sitagliptin; Sitagliptin M3 (Ether Glucuronide Conjugate Of A Hydroxylated Derivative); Sitagliptin M4 (N-Carbomyl Glucuronide Conjugate); Stachyose; Succinate; Sucrose; sulfoacetate; D-Tagaturonate; N-(2-Methyl-3-Chlorophenyl)-Anthranilic Acid; Taurine; taurocholate; taurochenodeoxycholate; Taurodeoxycholic acid; Troglitazone; Troglitazone Glucuronide; 5,6,7,8-Tetrahydrofolate; Thiamin; L-threonine; thiomethyl-sulphoxide-conjugate-acetaminophen; Thymidine; Tolfenamic Acid; Tolfenamic Acid 1A; Tolfenamic Acid 1B; Tolfenamic Acid 1X; Tolfenamic Acid 2; Tolfenamic Acid 2A; Tolfenamic Acid 3; Tolfenamic Acid 4; N-(2-Hydroxymethyl-3-Chlorophenyl)-Anthranilic Acid; N-(2-Hydroxymethyl-3-Chloro-4-Hydroxyphenyl)-Anthranilic Acid; N-(2-Formyl-3-Chlorophenyl) Anthranilic Acid; N-(2-Methyl-3- Chloro-4-Hydroxyphenyl)-Anthranilic Acid; Tolfenamic Acid M4A; N-(2-Methyl-3-Chloro-5-Hydroxyphenyl)-Anthranilic Acid; Tolfenamic Acid M5A; Tolfenamic Acid M5B; N-(2-Carboxy-3-Chlorophenyl)-Anthranilic Acid; N-(2-Methyl-3-Chloro-4-Metoxyphenyl)-Anthranilic Acid; Telmisartan; Telmisartan Glucuronide; trimethylamine; thiomethyl-conjugate-acetaminophen; Trimethylamine N-oxide; Tolcapone; Tolcapone N-Acetyl Amino Metabolite; Tolcapone N-Acetyl Amino Glucuronide; Tolcapone Amine Derivative; Tolcapone Amine Glucuronide; Tolcapone 3-Beta-D-Glucuronide; Tempol 1-O-Glucuronide And 4-O-Glucoside; Tempol 4-O-Glucoside; Tempol 4-O-Glucuronide; Tempol Hydroxylamine; Trehalose; L-tryptophan; thiomethyl-sulphoxide-acetaminophen-glucuronide; thiosulfate(2-); tetradecanoate (n-C14:0); L-tyrosine; uracil; Uridine; L-valine; Xanthine; aldehydo-D-xylose; Zinc.